Gut microbiome atlas model msp_0380: Glycine, serine and threonine metabolism
Organism: Streptococcus salivarius (metagenomic species pangenome msp_0380)
22 reactions.
The model file names no subsystems; reactions are grouped by the subsystem or pathway that their identifiers have in BiGG, VMH, KEGG or MetaCyc, so a group may be only a fragment of its pathway.

- D-Serine => NH3 + Pyruvate in the cytosol. D-serine ammonia-lyase (EC 4.3.1.18), no gene assigned.
- CoA + L-2-Amino-acetoacetate => Acetyl-CoA + Glycine in the cytosol. Succinyl-CoA:glycine C-succinyl-transferase(decarboxylating) (EC 2.3.1.29, 2.3.1.37), no gene assigned.
- Glycine + Acetaldehyde => L-Threonine in the cytosol. L-Threonine acetaldehyde-lyase (EC 4.1.2.5), no gene assigned.
- L-Threonine => NH3 + 2-Oxobutyrate in the cytosol. L-threonine ammonia-lyase (EC 4.3.1.19), no gene assigned.
- H2O + Cystathionine <=> NH3 + L-Cysteine + 2-Oxobutyrate in the cytosol. L-Cystathionine Lysteine-lyase (deaminating) (EC 4.4.1.1), no gene assigned.
- H2O + Glycine + 5-10-Methylenetetrahydrofolate <=> L-Serine + Tetrahydrofolate in the cytosol. 5,10-Methylenetetrahydrofolate:glycine hydroxymethyltransferase (EC 2.1.2.1), no gene assigned.
- L-Serine => NH3 + Pyruvate in the cytosol. L-serine ammonia-lyase (EC 4.2.1.13, 4.3.1.15, 4.3.1.17, 4.3.1.19), no gene assigned.
- L-Serine + Indoleglycerol phosphate => H2O + L-Tryptophan + Glyceraldehyde3-phosphate in the cytosol. L-Serine hydro-lyase (adding indoleglycerol-phosphate) (EC 4.2.1.20), no gene assigned.
- Glycine + H+ + Lipoylprotein => CO2 + S-Aminomethyldihydrolipoylprotein in the cytosol. glycine:lipoylprotein oxidoreductase (decarboxylating and (EC 1.4.4.2), no gene assigned.
- ATP + L-Aspartate + H+ <=> ADP + 4-Phospho-L-aspartate in the cytosol. ATP:L-aspartate 4-phosphotransferase (EC 2.7.2.4), no gene assigned.
- NADP + Phosphate + L-Aspartate4-semialdehyde <=> NADPH + 4-Phospho-L-aspartate in the cytosol. L-Aspartate-4-semialdehyde:NADP+ oxidoreductase (phosphorylating) (EC 1.2.1.11), no gene assigned.
- H2O + O2 + Sarcosine => H2O2 + Glycine + Formaldehyde in the cytosol. Sarcosine:oxygen oxidoreductase (demethylating) (EC 1.5.3.1), no gene assigned.
- NADH + H+ + Hydroxypyruvate => NAD + Glycerate in the cytosol. D-Glycerate:NADP+ 2-oxidoreductase (EC 1.1.1.26, 1.1.1.29, 1.1.1.81), no gene assigned.
- NADPH + H+ + Hydroxypyruvate => NADP + Glycerate in the cytosol. D-Glycerate:NADP+ 2-oxidoreductase (EC 1.1.1.79, 1.1.1.81), no gene assigned.
- NADH + H+ + L-2-Amino-acetoacetate => NAD + L-Threonine in the cytosol. L-Threonine:NAD+ oxidoreductase (EC 1.1.1.103), no gene assigned.
- H2O + O-Phospho-L-homoserine => Phosphate + H+ + L-Threonine in the cytosol. O-Phospho-L-homoserine phospho-lyase (adding water) (EC 4.2.3.1, 4.2.99.2), no gene assigned.
- L-Allothreonine => Glycine + Acetaldehyde in the cytosol. L-Allothreonine acetaldehyde-lyase (EC 4.1.2.5), no gene assigned.
- NAD + Dihydrolipolprotein <=> NADH + H+ + Lipoylprotein in the cytosol. dihydrolipoylprotein:NAD+ oxidoreductase (EC 1.8.1.4), no gene assigned.
- NADH + H+ + 3-Phosphonooxypyruvate => NAD + 3-Phosphoglycerate in the cytosol. 3-Phospho-D-glycerate:NAD+ 2-oxidoreductase (EC 1.1.1.95), no gene assigned.
- 2-Oxoglutarate + phosphoserine <=> L-Glutamate + 3-Phosphonooxypyruvate in the cytosol. 3-Phosphoserine:2-oxoglutarate aminotransferase (EC 2.6.1.52), no gene assigned.
- L-Glutamate + L-Aspartate4-semialdehyde <=> 2-Oxoglutarate + L-2,4-Diaminobutyrate in the cytosol. L-2,4-diaminobutyrate:2-oxoglutarate 4-aminotransferase (EC 2.6.1.76), no gene assigned.
- H+ + L-2,4-Diaminobutyrate => CO2 + 1,3-Propanediamine in the cytosol. L-2,4-diaminobutanoate carboxy-lyase (EC 4.1.1.86), no gene assigned.